Sphingolipid metabolism in Streptomyces hygroscopicus subsp. jinggangensis TL01
Subsystem of Path2Models BMID000000142575, a genome-scale metabolic model of Streptomyces hygroscopicus subsp. jinggangensis TL01. It holds 3 reactions and 6 genes.
The model assigns no subsystems; reactions are grouped by the KEGG pathway of their KEGG reaction, so a group may be only a fragment of its pathway. Arrows are two-way because the pipeline did not curate directions.

1. Digalactosylceramide galactohydrolase, EC 3.2.1.22
   H2O + lactosyl-N-acylsphingosine <=> D-galactosyl-N-acylsphingosine + D-galactopyranose  (intracellular)
   Genes: SHJGH_0881 or SHJGH_2290 or SHJGH_7424 or SHJGH_8187

2. D-Glucosyl-N-acylsphingosine glucohydrolase, EC 3.2.1.45, 3.2.1.62
   H2O + beta-D-glucosyl-(1<->1)-ceramide <=> N-acylsphingosine + D-glucopyranose  (intracellular)
   Genes: SHJGH_0519 or SHJGH_6397

3. UDP-glucose:N-acylsphingosine D-glucosyltransferase, EC 2.4.1.80
   H(+) + UDP + beta-D-glucosyl-(1<->1)-ceramide <=> N-acylsphingosine + UDP-D-glucose(2-)  (intracellular)
   Genes: SHJGH_0519 or SHJGH_6397

Genes: SHJGH_0881, SHJGH_2290, SHJGH_7424, SHJGH_8187, SHJGH_0519, SHJGH_6397